reductive TCA cycle I in an organism or community that the file does not name
Subsystem of GCA_000742135.1 (dienerlab/2026_strain_course), a genome-scale metabolic model of an organism or community that the file does not name. It holds 27 reactions and 18 genes.

1. (S)-malate:NAD+ oxidoreductase, EC 1.1.1.37
   NAD + L-Malate <=> H+ + NADH + Oxaloacetate  (cytosol)
   Genes: KN046818_1_2923

2. (S)-malate hydro-lyase (fumarate-forming), EC 4.2.1.2
   L-Malate <=> H2O + Fumarate  (cytosol)
   Genes: KN046818_1_1967 or KN046818_1_1968 or KN046818_1_1997 or KN046818_1_215

3. fumarate reductase, EC 1.3.5.1
   Fumarate + Menaquinol 8 => Succinate + Menaquinone 8  (cytosol)
   Genes: (KN046818_1_1215 or KN046818_1_190 or KN046818_1_191 or KN046818_1_3658) and KN046818_1_192 and KN046818_1_193

4. Succinate:CoA ligase (ADP-forming), EC 6.2.1.5
   ATP + CoA + Succinate <=> Phosphate + ADP + Succinyl-CoA  (cytosol)
   Genes: (KN046818_1_1219 or KN046818_1_1991) and (KN046818_1_1220 or KN046818_1_1990)

5. fumarate reductase complex (i.e. FRD, involved in anaerobic respiration, repressed in aerobic respiration), EC 1.3.5.1
   Succinate + Ubiquinone-8 => Fumarate + Ubiquinol-8  (cytosol)
   Genes: (KN046818_1_1215 or KN046818_1_190 or KN046818_1_191 or KN046818_1_3658) and KN046818_1_192 and KN046818_1_193

6. fumarate reductase, EC 1.3.5.1
   Fumarate + 2-Demethylmenaquinol 8 => Succinate + 2-Demethylmenaquinone 8  (cytosol)
   Genes: (KN046818_1_1215 or KN046818_1_190 or KN046818_1_191 or KN046818_1_3658) and KN046818_1_192 and KN046818_1_193

7. Succinic dehydrogenase, EC 1.3.5.1
   Succinate + Ubiquinone-6 => Fumarate + Ubiquinol-6  (cytosol)
   Genes: (KN046818_1_1215 or KN046818_1_190 or KN046818_1_191 or KN046818_1_3658) and KN046818_1_192 and KN046818_1_193

8. fumarate reductase, EC 1.3.5.1
   Fumarate + Menaquinol6 => Succinate + Menaquinone6  (cytosol)
   Genes: (KN046818_1_1215 or KN046818_1_190 or KN046818_1_191 or KN046818_1_3658) and KN046818_1_192 and KN046818_1_193

9. succinate dehydrogenase (menaquinol 7:0 proton), EC 1.3.5.1
   Fumarate [cytosol] + mql7 [extracellular space] <=> Succinate [cytosol] + Menaquinone 7 [extracellular space]
   Genes: (KN046818_1_1215 or KN046818_1_190 or KN046818_1_191 or KN046818_1_3658) and KN046818_1_192 and KN046818_1_193

10. succinate dehydrogenase (methylmenaquinol 7: 0proton), EC 1.3.5.1
   Fumarate [cytosol] + methymenaquinol 7 [extracellular space] => Succinate [cytosol] + methylmenaquinone 7 [extracellular space]
   Genes: (KN046818_1_1215 or KN046818_1_190 or KN046818_1_191 or KN046818_1_3658) and KN046818_1_192 and KN046818_1_193

11. citrate hydroxymutase, EC 4.2.1.3
   Citrate <=> Isocitrate  (cytosol)
   Genes: KN046818_1_1794 or KN046818_1_581

12. Isocitrate:NADP+ oxidoreductase (decarboxylating), EC 1.1.1.42
   NADP + Isocitrate => CO2 + NADPH + 2-Oxoglutarate  (cytosol)
   Genes: KN046818_1_1615

13. Isocitrate:NADP+ oxidoreductase (decarboxylating), EC 1.1.1.42
   NADP + Isocitrate <=> H+ + NADPH + Oxalosuccinate  (cytosol)
   Genes: KN046818_1_1615

14. oxalosuccinate carboxy-lyase (2-oxoglutarate-forming), EC 1.1.1.42
   H+ + Oxalosuccinate => CO2 + 2-Oxoglutarate  (cytosol)
   Genes: KN046818_1_1615

15. Isocitrate:NADP+ oxidoreductase, EC 1.1.1.42
   NADP + D-threo-Isocitric acid <=> H+ + NADPH + Oxalosuccinate  (cytosol)
   Genes: KN046818_1_1615

16. Isocitrate:NADP+ oxidoreductase, EC 1.1.1.42
   NADP + D-erythro-Isocitric acid <=> H+ + NADPH + Oxalosuccinate  (cytosol)
   Genes: KN046818_1_1615

17. isocitrate hydro-lyase (cis-aconitate-forming), EC 4.2.1.3
   Isocitrate <=> H2O + cis-Aconitate  (cytosol)
   Genes: KN046818_1_1794 or KN046818_1_581

18. citrate hydro-lyase (cis-aconitate-forming), EC 4.2.1.3
   Citrate <=> H2O + cis-Aconitate  (cytosol)
   Genes: KN046818_1_1794 or KN046818_1_581

19. isocitrate hydro-lyase (cis-aconitate-forming), EC 4.2.1.3
   D-threo-Isocitric acid <=> H2O + cis-Aconitate  (cytosol)
   Genes: KN046818_1_1794 or KN046818_1_581

20. isocitrate hydro-lyase (cis-aconitate-forming), EC 4.2.1.3
   D-erythro-Isocitric acid <=> H2O + cis-Aconitate  (cytosol)
   Genes: KN046818_1_1794 or KN046818_1_581

21. Itaconate:CoA ligase (ADP-forming), EC 6.2.1.5
   H+ + ATP + CoA + Itaconate <=> Phosphate + ADP + Itaconyl-CoA  (cytosol)
   Genes: (KN046818_1_1219 or KN046818_1_1991) and (KN046818_1_1220 or KN046818_1_1990)

22. 3-(3,5-Diiodo-4-hydroxyphenyl)lactate:NAD+ oxidoreductase, EC 1.1.1.37
   NAD + 3-(3,5-Diiodo-4-hydroxyphenyl)lactate <=> H+ + NADH + 3,5-Diiodo-4-hydroxyphenylpyruvate  (cytosol)
   Genes: KN046818_1_2923

23. pyruvate ferredoxin oxidoreductase, EC 1.2.7.1
   H+ + CO2 + Acetyl-CoA + 2 Reducedferredoxin <=> Pyruvate + CoA + 2 Oxidizedferredoxin  (cytosol)

24. citrate hydroxymutase, EC 4.2.1.3
   Citrate <=> D-threo-Isocitric acid  (cytosol)
   Genes: KN046818_1_1794 or KN046818_1_581

25. Isocitrate:NADP+ oxidoreductase (decarboxylating), EC 1.1.1.42
   NADP + D-threo-Isocitric acid => CO2 + NADPH + 2-Oxoglutarate  (cytosol)
   Genes: KN046818_1_1615

26. citrate hydroxymutase, EC 4.2.1.3
   Citrate <=> D-erythro-Isocitric acid  (cytosol)
   Genes: KN046818_1_1794 or KN046818_1_581

27. Isocitrate:NADP+ oxidoreductase (decarboxylating), EC 1.1.1.42
   NADP + D-erythro-Isocitric acid => CO2 + NADPH + 2-Oxoglutarate  (cytosol)
   Genes: KN046818_1_1615